Penicillin and cephalosporin biosynthesis in Bacillus megaterium (strain ATCC 12872 / QMB1551)
Subsystem of Path2Models BMID000000140553, a genome-scale metabolic model of Bacillus megaterium (strain ATCC 12872 / QMB1551). It holds 1 reaction and 2 genes.
The model assigns no subsystems; reactions are grouped by the KEGG pathway of their KEGG reaction, so a group may be only a fragment of its pathway. Arrows are two-way because the pipeline did not curate directions.

1. Penicillin hydrolase, EC 3.5.2.6
   H2O + penicillin <-> penicilloic acid  (intracellular)
   Genes: BMQ_1482 or BMQ_3358
   KEGG R06363